Tetrahydrobiopterin metabolism in Streptococcus mutans NLML8
Subsystem of AGORA2 Streptococcus mutans NLML8, a genome-scale metabolic model of Streptococcus mutans NLML8, version 2.01. It holds 4 reactions and 5 genes.

1. 6, 7-Dihydropteridine Reductase, EC 1.5.1.34
   6,7-dihydrobiopterin + H+ + NADH => NAD+ + 5,6,7,8-tetrahydrobiopterin  (cytosol)
   Genes: SMU88_RS06620 or SMU88_RS01960 or SMU88_RS03975
   MetaNetX MNXR97436

2. GTP Cyclohydrolase I, EC 3.5.4.16
   GTP + H2O => 7,8-dihydroneopterin 3-triphosphate(4-) + Formate + H+  (cytosol)
   Genes: 857115.3.110_1.peg
   Rhea 17476; KEGG R00424; MetaNetX MNXR100453

3. 6-Pyruvoyltetrahydropterin Synthase, EC 4.2.3.12
   7,8-dihydroneopterin 3-triphosphate(4-) => 6-pyruvoyl-5,6,7,8-tetrahydropterin + triphosphate(5-)  (cytosol)
   Genes: WP_002266457.1
   Rhea 22051; KEGG R04286; MetaNetX MNXR103331

4. NADPH:6, 7-Dihydropteridine Oxidoreductase Ec:1.5.1.34
   6,7-dihydrobiopterin + H+ + NADPH => NADP+ + 5,6,7,8-tetrahydrobiopterin  (cytosol)
   Genes: SMU88_RS03975 or SMU88_RS01960 or SMU88_RS06620
   MetaNetX MNXR105334

Genes: SMU88_RS06620, SMU88_RS01960, SMU88_RS03975, 857115.3.110_1.peg, WP_002266457.1